SRR22360833_bin.5 (ParkinsonLab/Chicken_microbiome): Amino sugar and nucleotide sugar metabolism
Organism: an organism or community that the file does not name
5 reactions.
The model file names no subsystems; reactions are grouped by the subsystem or pathway that their identifiers have in BiGG, VMH, KEGG or MetaCyc, so a group may be only a fragment of its pathway.

reaction | equation | compartment | EC | gene rule | PMID
N-Acetyl-D-glucosamine 1-phosphate 1,6-phosphomutase | N-Acetyl-D-glucosamine 6-phosphate <-> N-Acetyl-D-glucosamine1-phosphate | cytosol | 5.4.2.3 | - | -
UTP:N-acetyl-alpha-D-glucosamine-1-phosphate uridylyltransferase | UTP + N-Acetyl-D-glucosamine1-phosphate <-> PPi + UDP-N-acetylglucosamine | cytosol | 2.7.7.23 | - | -
UDP-N-acetyl-D-glucosamine 2-epimerase | UDP-N-acetylglucosamine <-> UDP-N-acetyl-D-mannosamine | cytosol | 5.1.3.14 | - | -
UDP-N-acetylmuramate:NADP+ oxidoreductase | H+ + UDP-N-acetylglucosamine enolpyruvate + NADH -> NAD + UDP-MurNAc | cytosol | 1.3.1.98, 1.1.1.158 | - | -
Acetyl-CoA:D-glucosamine-1-phosphate N-acetyltransferase | Acetyl-CoA + D-Glucosamine1-phosphate -> CoA + H+ + N-Acetyl-D-glucosamine1-phosphate | cytosol | 2.3.1.157 | - | -